One subsystem of blankName (saracardoso/Metabolic_Models), a genome-scale metabolic model of Homo sapiens: 6 reactions and 3 genes.

1. MAR08744
   H2O + thiamin-PP -> H+ + Pi + thiamin-P  (mitochondria)
   Genes: NTPCR
   KEGG R00615; MetaNetX MNXR104756

2. MAR04204, EC 2.7.6.2
   ATP + thiamin -> AMP + H+ + thiamin-PP  (cytosol)
   Genes: TPK1
   Rhea 11577, 11576; KEGG R00619; MetaNetX MNXR104886

3. MAR04206, EC 2.7.6.2
   ATP + thiamin-PP -> ADP + thiamin-PPP  (cytosol)
   Genes: TPK1
   Rhea 11241, 11240; KEGG R00616; MetaNetX MNXR104888 Closed in the default model.

4. MAR04207, EC 3.6.1.28
   H2O + thiamin-PPP -> H+ + Pi + thiamin-PP  (cytosol)
   Genes: THTPA
   Rhea 11745, 11744; KEGG R00618; MetaNetX MNXR104825 Closed in the default model.

5. MAR04208, EC 3.6.1.15
   H2O + thiamin-PP -> H+ + Pi + thiamin-P  (cytosol)
   Genes: NTPCR
   KEGG R00615; MetaNetX MNXR104756

6. MAR08748
   H2O + thiamin-P -> Pi + thiamin  (cytosol)
   KEGG R02135; MetaNetX MNXR104823 Closed in the default model.

Subsystem: Thiamine metabolism